Organism: Homo sapiens
Category: Metabolic

Summary
A triglyceride (TG, triacylglycerol, TAG, or triacylglyceride) is an ester derived from glycerol and three fatty acids. Triglycerides are the main constituents of body fat in humans and other animals, as well as vegetable fat. They are also present in the blood to enable the bidirectional transference of adipose fat and blood glucose from the liver, and are a major component of human skin oils. (Wikipedia) De novo biosynthesis of triglycerides is also known as the phosphatidic acid pathway, and it is mainly associated with the liver and adipose tissue. All membrane-localized enzymes are coloured dark green in the image. First, dihydroxyacetone phosphate (or glycerone phosphate) from glycolysis is used by the cytosolic enzyme glycerol-3-phosphate dehydrogenase [NAD(+)] to synthesize sn-glycerol 3-phosphate. Second, the mitochondrial outer membrane enzyme glycerol-3-phosphate acyltransferase esterifies an acyl-group to the sn-1 position of sn-glycerol 3-phosphate to form 1-acyl-sn-glycerol 3-phosphate (lysophosphatidic acid or LPA). The next three steps are localized to the endoplasmic reticulum membrane. The enzyme 1-acyl-sn-glycerol-3-phosphate acyltransferase converts LPA into phosphatidic acid (1,2-diacyl-sn-glycerol 3-phosphate) by esterifying an acyl-group to the sn-2 position of the glycerol backbone. Next, magnesium-dependent phosphatidate phosphatase catalyzes the conversion of phosphatidic acid into diacylglycerol. Last, the enzyme diacylglycerol O-acyltransferase synthesizes triacylglycerol from diacylglycerol and a fatty acyl-CoA.

Reactions and transport
1. NADH + Dihydroxyacetone phosphate + Hydrogen Ion => NAD + Glycerol 3-phosphate; catalysed by Glycerol-3-phosphate dehydrogenase [NAD(+)], cytoplasmic (GPD1)
2. Glycerol 3-phosphate + Stearidonoyl-CoA => Coenzyme A + LPA(18:4(6Z,9Z,12Z,15Z)/0:0); catalysed by Glycerol-3-phosphate acyltransferase 1, mitochondrial (GPAM)
3. Dihomo-gamma-Linolenoyl-CoA + LPA(18:4(6Z,9Z,12Z,15Z)/0:0) => Coenzyme A + PA(18:4(6Z,9Z,12Z,15Z)/20:3(8Z,11Z,14Z)); catalysed by 1-acyl-sn-glycerol-3-phosphate acyltransferase alpha (AGPAT1)
4. Water + PA(18:4(6Z,9Z,12Z,15Z)/20:3(8Z,11Z,14Z)) => DG(18:4(6Z,9Z,12Z,15Z)/20:3(8Z,11Z,14Z)/0:0) + Phosphate; catalysed by Phosphatidate phosphatase LPIN1 (LPIN1)
5. Docosahexaenoyl-CoA + DG(18:4(6Z,9Z,12Z,15Z)/20:3(8Z,11Z,14Z)/0:0) => Coenzyme A + TG(18:4(6Z,9Z,12Z,15Z)/20:3(8Z,11Z,14Z)/22:6(4Z,7Z,10Z,13Z,16Z,19Z)); catalysed by Diacylglycerol O-acyltransferase 1 (DGAT1)

Linked pathways
Glycolysis via Dihydroxyacetone phosphate

Proteins
Glycerol-3-phosphate acyltransferase 1, mitochondrial (GPAM, Q9HCL2); Glycerol-3-phosphate dehydrogenase [NAD(+)], cytoplasmic (GPD1, P21695); 1-acyl-sn-glycerol-3-phosphate acyltransferase alpha (AGPAT1, Q99943); Diacylglycerol O-acyltransferase 1 (DGAT1, O75907); Phosphatidate phosphatase LPIN1 (LPIN1, Q14693)

Metabolites
Coenzyme A; DG(18:4(6Z,9Z,12Z,15Z)/20:3(8Z,11Z,14Z)/0:0); Dihomo-gamma-Linolenoyl-CoA; Dihydroxyacetone phosphate; Docosahexaenoyl-CoA; Glycerol 3-phosphate; Hydrogen Ion; LPA(18:4(6Z,9Z,12Z,15Z)/0:0); NAD; NADH; PA(18:4(6Z,9Z,12Z,15Z)/20:3(8Z,11Z,14Z)); Phosphate; Stearidonoyl-CoA; TG(18:4(6Z,9Z,12Z,15Z)/20:3(8Z,11Z,14Z)/22:6(4Z,7Z,10Z,13Z,16Z,19Z)); Water

References
PMID 18238778, PMID 21873652, PMID 16214399, PMID 8944226, PMID 24549054, PMID 7772607, PMID 14702039, PMID 17974005

Pathway: De Novo Triacylglycerol Biosynthesis TG(18:4(6Z,9Z,12Z,15Z)/20:3(8Z,11Z,14Z)/22:6(4Z,7Z,10Z,13Z,16Z,19Z)) (SMP0033400, PW034302)